One subsystem of AGORA2 Campylobacter coli 80352, a genome-scale metabolic model of Campylobacter coli 80352, version 2.01: 11 reactions and 13 genes.

1. acyl-carrier protein synthase, EC 2.7.8.7
   apoprotein + CoA → acyl carrier protein + H+ + adenosine 3,5-bismonophosphate(4-)  (cytosol)
   Genes: CCO14_RS06030

2. 2 dehydropantoate formaldehyde lyase 3 methyl 2 oxobutanoate forming
   2-Dehydropantoate ⇌ 3-methyl-2-oxobutanoate + formaldehyde  (cytosol)
   Genes: CCO14_RS02645

3. 3-methyl-2-oxobutanoate hydroxymethyltransferase, EC 2.1.2.11
   3-methyl-2-oxobutanoate + H2O + 5,10-Methylenetetrahydrofolate → 2-Dehydropantoate + 5,6,7,8-Tetrahydrofolate  (cytosol)
   Genes: (CCO14_RS06570 or WP_002783229.1) or CCO14_RS02645

4. 2 dehydropantoate 2 reductase, EC 1.1.1.169
   2-Dehydropantoate + H+ + NADPH ⇌ NADP+ + (R)-Pantoate  (cytosol)
   Genes: ilvC or CCO14_RS01940

5. pantothenate synthase, EC 6.3.2.1
   beta-alanine + ATP + (R)-Pantoate → AMP + H+ + (R)-Pantothenate + Diphosphate  (cytosol)
   Genes: CCO14_RS06575 or panC

6. Pantothenate Kinase, EC 2.7.1.33
   ATP + (R)-Pantothenate → D-4-Phosphopantothenate + ADP + H+  (cytosol)
   Genes: CCO14_RS01555

7. Phosphopantothenate-Cysteine Ligase, EC 6.3.2.-, 6.3.2.5
   D-4-Phosphopantothenate + ATP + L-cysteine → N-((R)-4-Phosphopantothenoyl)-L-cysteine + AMP + H+ + Diphosphate  (cytosol)
   Genes: CCO14_RS08660

8. Phosphopantothenoylcysteine Decarboxylase, EC 4.1.1.36
   N-((R)-4-Phosphopantothenoyl)-L-cysteine + H+ → CO2 + Pantetheine 4-phosphate  (cytosol)
   Genes: CCO14_RS08660 and CCO14_RS08660

9. Phosphopantetheine Adenylyltransferase (Ec 2.7.7.3)
   ATP + H+ + Pantetheine 4-phosphate → Dephospho-CoA + Diphosphate  (cytosol)
   Genes: CCO14_RS07260

10. Dephospho Coenzyme A Kinase, EC 2.7.1.24
   ATP + Dephospho-CoA → ADP + CoA + H+  (cytosol)
   Genes: CCO14_RS06810 or WP_002792039.1

11. (R)-4-Phosphopantothenate:L-Cysteine Ligase Ec:6.3.2.5
   D-4-Phosphopantothenate + CTP + L-cysteine → N-((R)-4-Phosphopantothenoyl)-L-cysteine + CMP + H+ + Diphosphate  (cytosol)
   Genes: CCO14_RS08660

Genes: CCO14_RS02645, CCO14_RS06030, CCO14_RS06810, WP_002792039.1, ilvC, CCO14_RS01940, CCO14_RS06570, WP_002783229.1, CCO14_RS06575, panC, CCO14_RS01555, CCO14_RS08660, CCO14_RS07260

Subsystem: CoA synthesis